One subsystem of Pseudomonas_aeruginosa_W16407_SEED_model (liaochen1988/Source_code_for_Pseudomonas_Metabolomics_Paper), a genome-scale metabolic model of Pseudomonas aeruginosa: 23 reactions and 17 genes.
The model file names no subsystems; reactions are grouped by the subsystem or pathway that their identifiers have in BiGG, VMH, KEGG or MetaCyc, so a group may be only a fragment of its pathway.

reaction | equation | compartment | EC | gene rule | PMID
Dodecanoyl acyl carrier protein malonyl CoA C acyltransferasedecarboxylating oxoacyl and enoyl reducing | NADH + 2 H+ + (2E)-Dodecenoyl-[acp] => NAD + Dodecanoyl-ACP | cytosol_0 | 1.3.1.9, 2.3.1.86 | fig|287.6633.peg.3766 or fig|287.6633.peg.2566 | -
dodecanoyl acyl carrier protein malonyl acyl carrier protein C acyltransferase decarboxylating | Dodecanoyl-ACP + Malonyl-acyl-carrierprotein- => CO2 + 3-oxotetradecanoyl-acp + ACP | cytosol_0 | 2.3.1.179, 2.3.1.180, 2.3.1.41 | ((fig|287.6633.peg.4220 or fig|287.6633.peg.2235) and fig|287.6633.peg.1838) or fig|287.6633.peg.3980 | -
Acyl carrier protein acetyltransferase | CoA + H+ + hexadecanoyl-acp <=> Palmitoyl-CoA + ACP | cytosol_0 | - | fig|287.6633.peg.2232 or fig|287.6633.peg.226 | -
Malonyl CoA acyl carrier protein S malonyltransferase | H+ + Malonyl-CoA + ACP <=> CoA + Malonyl-acyl-carrierprotein- | cytosol_0 | 2.3.1.39, 2.3.1.85, 2.3.1.86 | fig|287.6633.peg.226 or fig|287.6633.peg.2232 | -
butyryl acyl carrier protein malonyl acyl carrier protein C acyltransferase decarboxylating | Butyryl-ACP + Malonyl-acyl-carrierprotein- => CO2 + 3-Oxohexanoyl-[acp] + ACP | cytosol_0 | 2.3.1.179, 2.3.1.180, 2.3.1.41 | (fig|287.6633.peg.1838 and (fig|287.6633.peg.2235 or fig|287.6633.peg.4220)) or fig|287.6633.peg.3980 | -
fatty-acyl-ACP hydrolase | H2O + Octanoyl-ACP <=> H+ + octanoate + ACP | cytosol_0 | 3.1.2.-, 3.1.2.14 | fig|287.6633.peg.1459 | -
acetyl-CoA:[acyl-carrier-protein] S-acetyltransferase | Acetyl-CoA + ACP <=> CoA + Acetyl-ACP | cytosol_0 | 2.3.1.179, 2.3.1.180, 2.3.1.38 | (fig|287.6633.peg.4220 or fig|287.6633.peg.2235) and fig|287.6633.peg.1838 | -
Acyl acyl carrier protein malonyl acyl carrier protein C acyltransferase decarboxylating | Malonyl-acyl-carrierprotein- + Acetyl-ACP => CO2 + Acetoacetyl-ACP + ACP | cytosol_0 | 2.3.1.179, 2.3.1.180, 2.3.1.41 | ((fig|287.6633.peg.2235 or fig|287.6633.peg.4220) and fig|287.6633.peg.1838) or fig|287.6633.peg.3980 | -
fatty-acyl-ACP hydrolase | H2O + Decanoyl-ACP <=> H+ + Decanoate + ACP | cytosol_0 | 3.1.2.-, 3.1.2.14 | fig|287.6633.peg.1459 | -
hexanoyl acyl carrier protein malonyl acyl carrier protein C acyltransferase decarboxylating | H+ + Hexanoyl-ACP + Malonyl-acyl-carrierprotein- => CO2 + 3-oxooctanoyl-acp + ACP | cytosol_0 | 2.3.1.179, 2.3.1.180, 2.3.1.41 | (fig|287.6633.peg.1838 and (fig|287.6633.peg.4220 or fig|287.6633.peg.2235)) or fig|287.6633.peg.3980 | -
Decanoyl acyl carrier protein malonyl acyl carrier protein C acyltransferase decarboxylating | Decanoyl-ACP + Malonyl-acyl-carrierprotein- => CO2 + 3-oxododecanoyl-acp + ACP | cytosol_0 | 2.3.1.179, 2.3.1.180, 2.3.1.41 | ((fig|287.6633.peg.4220 or fig|287.6633.peg.2235) and fig|287.6633.peg.1838) or fig|287.6633.peg.3980 | -
Tetradecanoyl acyl carrier protein malonyl acyl carrier protein C acyltransferase decarboxylating | Myristoyl-ACP + Malonyl-acyl-carrierprotein- => CO2 + 3-oxohexadecanoyl-acp + ACP | cytosol_0 | 2.3.1.179, 2.3.1.180, 2.3.1.41 | ((fig|287.6633.peg.2235 or fig|287.6633.peg.4220) and fig|287.6633.peg.1838) or fig|287.6633.peg.3980 | -
Octanoyl acyl carrier protein malonyl acyl carrier protein C acyltransferase decarboxylating | Octanoyl-ACP + Malonyl-acyl-carrierprotein- => CO2 + 3-oxodecanoyl-acp + ACP | cytosol_0 | 2.3.1.179, 2.3.1.180, 2.3.1.41 | (fig|287.6633.peg.1838 and (fig|287.6633.peg.2235 or fig|287.6633.peg.4220)) or fig|287.6633.peg.3980 | -
Decanoyl acyl carrier protein malonyl CoA C acyltransferasedecarboxylating oxoacyl and enoyl reducing | NADH + 2 H+ + (2E)-Decenoyl-[acp] => NAD + Decanoyl-ACP | cytosol_0 | 1.3.1.9, 2.3.1.86 | fig|287.6633.peg.2566 or fig|287.6633.peg.3766 | -
Butyryl acyl carrier protein malonyl CoA C acyltransferasedecarboxylating oxoacyl and enoyl reducing | NADH + 2 H+ + But-2-enoyl-[acyl-carrier protein] => NAD + Butyryl-ACP | cytosol_0 | 1.3.1.9, 2.3.1.86 | fig|287.6633.peg.2566 or fig|287.6633.peg.3766 | -
rxn07579 | NADH + H+ + (2E)-Octadecenoyl-[acp] <=> NAD + Stearoyl-[acyl-carrier protein] | cytosol_0 | 1.3.1.-, 1.3.1.9 | fig|287.6633.peg.2566 or fig|287.6633.peg.3766 | -
Octanoyl acyl carrier protein malonyl CoA C acyltransferasedecarboxylating oxoacyl and enoyl reducing | NADH + H+ + (2E)-Octenoyl-[acp] => NAD + Octanoyl-ACP | cytosol_0 | 1.3.1.9, 2.3.1.86 | fig|287.6633.peg.2566 or fig|287.6633.peg.3766 | -
Palmitate:CoA ligase (AMP-forming) | ATP + CoA + Palmitate => PPi + AMP + H+ + Palmitoyl-CoA | cytosol_0 | 6.2.1.3 | (fig|287.6633.peg.3972 or fig|287.6633.peg.1877 or fig|287.6633.peg.1878 or fig|287.6633.peg.1216) or fig|287.6633.peg.2837 | -
Acetyl-CoA:carbon-dioxide ligase (ADP-forming) | ATP + Acetyl-CoA + H2CO3 <=> ADP + Phosphate + H+ + Malonyl-CoA | cytosol_0 | 6.4.1.2 | (fig|287.6633.peg.526 or fig|287.6633.peg.3370) or fig|287.6633.peg.525 | -
Hexadecanoyl acyl carrier protein malonyl CoA C acyltransferasedecarboxylating oxoacyl and enoyl reducing | NADH + H+ + (2E)-Hexadecenoyl-[acp] => NAD + hexadecanoyl-acp | cytosol_0 | 1.3.1.9, 2.3.1.86 | fig|287.6633.peg.3766 or fig|287.6633.peg.2566 | -
Tetradecanoyl acyl carrier protein malonyl CoA C acyltransferasedecarboxylating oxoacyl and enoyl reducing | NAD + Myristoyl-ACP <=> NADH + 2 H+ + (2E)-Tetradecenoyl-[acp] | cytosol_0 | 1.3.1.9, 2.3.1.86 | fig|287.6633.peg.2566 or fig|287.6633.peg.3766 | -
(3R)-3-Hydroxypalmitoyl-[acyl-carrier-protein] hydro-lyase | H2O + (2E)-Tetradecenoyl-[acp] => HMA | cytosol_0 | 2.3.1.85, 2.3.1.86, 4.2.1.59 | unknown gene | -
Hexanoyl acyl carrier protein malonyl CoA C acyltransferasedecarboxylating oxoacyl and enoyl reducing | NADH + H+ + (2E)-Hexenoyl-[acp] => NAD + Hexanoyl-ACP | cytosol_0 | 1.3.1.9, 2.3.1.86 | fig|287.6633.peg.2566 or fig|287.6633.peg.3766 | -

Subsystem: Fatty acid biosynthesis